UDP-N-acetyl-D-glucosamine biosynthesis I in Pseudomonas mandelii
Subsystem of Pseudomonas_mandelii (AuReMe/HoloInteract), a genome-scale metabolic model of Pseudomonas mandelii. It holds 5 reactions and 4 genes.

- α-D-glucose 6-phosphate <=> β-D-fructofuranose 6-phosphate in the cytosol. glucose-6-phosphate isomerase, encoded by K3369_RS26845.
- β-D-fructofuranose 6-phosphate + L-glutamine <=> D-glucosamine 6-phosphate + L-glutamate in the cytosol. glutamine--fructose-6-phosphate transaminase (isomerizing), encoded by K3369_RS00840.
- D-glucosamine 6-phosphate <=> α-D-glucosamine 1-phosphate in the cytosol. phosphoglucosamine mutase, encoded by K3369_RS04870.
- acetyl-CoA + α-D-glucosamine 1-phosphate => N-acetyl-α-D-glucosamine 1-phosphate + CoA + H+ in the cytosol. bifunctional UDP-N-acetylglucosamine diphosphorylase/glucosamine-1-phosphate N-acetyltransferase GlmU, encoded by K3369_RS00850.
- UTP + N-acetyl-α-D-glucosamine 1-phosphate + H+ => UDP-N-acetyl-α-D-glucosamine + diphosphate in the cytosol. bifunctional UDP-N-acetylglucosamine diphosphorylase/glucosamine-1-phosphate N-acetyltransferase GlmU, encoded by K3369_RS00850.

Genes: K3369_RS00850, K3369_RS04870, K3369_RS00840, K3369_RS26845